RAW264_7 copy (mabouelkheirdepauw/testxml): Mitochondrial
Organism: Mus musculus
121 reactions and 24 genes.

1. 5-glutamyl-10FTHF transport, mitochondrial (10FTHF5GLUtm)
   10-formyltetrahydrofolate-[Glu](5) [mitochondrion] → 10-formyltetrahydrofolate-[Glu](5) [cytoplasm]

2. 10-Formyltetrahydrofolate mitochondrial transport via diffusion (10FTHFtm)
   10-Formyltetrahydrofolate [cytoplasm] ⇌ 10-Formyltetrahydrofolate [mitochondrion]

3. 3-methyl-2-oxobutanoate mitochondrial transport via proton symport (3MOBt2im)
   3-Methyl-2-oxobutanoate [cytoplasm] + H+ [cytoplasm] → 3-Methyl-2-oxobutanoate [mitochondrion] + H+ [mitochondrion]

4. 3-Methyl-2-oxopentanoate mitochondrial transport via proton symport (3MOPt2im)
   (S)-3-Methyl-2-oxopentanoate [cytoplasm] + H+ [cytoplasm] → (S)-3-Methyl-2-oxopentanoate [mitochondrion] + H+ [mitochondrion]

5. 4 aminobutanoate mitochondrial transport via diffusion (4ABUTtm)
   4-Aminobutanoate [cytoplasm] ⇌ 4-Aminobutanoate [mitochondrion]

6. 4-methyl-2-oxopentanoate mitochondrial transport  via proton symport (4MOPt2im)
   4-Methyl-2-oxopentanoate [cytoplasm] + H+ [cytoplasm] → 4-Methyl-2-oxopentanoate [mitochondrion] + H+ [mitochondrion]

7. 6-glutamyl-DHF transport,m mitochondrial (6DHFtm)
   haxglutamyl folate (DHF) [mitochondrion] → haxglutamyl folate (DHF) [cytoplasm]

8. Acetoacetate mitochondrial transport via H+ symport (ACACt2m)
   Acetoacetate [cytoplasm] + H+ [cytoplasm] ⇌ Acetoacetate [mitochondrion] + H+ [mitochondrion]
   Genes: Slc16a1

9. Acetaldehyde mitochondrial diffusion (ACALDtm)
   Acetaldehyde [mitochondrion] ⇌ Acetaldehyde [cytoplasm]

10. Acetone mitochondrial transport via proton symport (ACETONEt2m)
   Acetone [cytoplasm] + H+ [cytoplasm] ⇌ Acetone [mitochondrion] + H+ [mitochondrion]
   Genes: Slc16a1

11. O acetylcarnintine transport into mitochondria via diffusion (ACRNtm)
   O-Acetylcarnitine [cytoplasm] → O-Acetylcarnitine [mitochondrion]
   Genes: Slc25a20

12. Acetate mitochondrial transport via proton symport (ACt2m)
   Acetate [cytoplasm] + H+ [cytoplasm] ⇌ Acetate [mitochondrion] + H+ [mitochondrion]

13. Equilibrative nucleoside transporter, mitochondrial (ADNtm)
   Adenosine [cytoplasm] ⇌ Adenosine [mitochondrion]
   Genes: Slc29a1

14. Arginine mitochondrial transport via ornithine carrier (ARGtm)
   L-Arginine [cytoplasm] + H+ [mitochondrion] ⇌ L-Arginine [mitochondrion] + H+ [cytoplasm]
   Genes: (Slc25a2) or (Slc25a15)

15. ADP/ATP transporter, mitochondrial (ATPtm), EC 2.7.4.6
   ADP [cytoplasm] + ATP [mitochondrion] → ADP [mitochondrion] + ATP [cytoplasm]
   Genes: (Slc25a4) or (Slc25a5) or (Gm5560)

16. Beta-alanine transport, mitochondria (BALAtmr)
   beta-Alanine [cytoplasm] ⇌ beta-Alanine [mitochondrion]

17. (R)-3-Hydroxybutanoate mitochondrial transport via H+ symport (BHBtm)
   (R)-3-Hydroxybutanoate [cytoplasm] + H+ [cytoplasm] ⇌ (R)-3-Hydroxybutanoate [mitochondrion] + H+ [mitochondrion]

18. Choline transport via diffusion (cytosol to mitochondria) (CHLtm)
   Choline [cytoplasm] ⇌ Choline [mitochondrion]

19. Cholesterol intracellular transport (CHSTEROLt2)
   Cholesterol [endoplasmic_reticulum] ⇌ Cholesterol [mitochondrion]

20. Cholesterol intracellular transport (CHSTEROLt3)
   Cholesterol [cytoplasm] ⇌ Cholesterol [mitochondrion]

21. Citrate transport  mitochondrial (CITtbm)
   Citrate [cytoplasm] + Phosphoenolpyruvate [mitochondrion] ⇌ Citrate [mitochondrion] + Phosphoenolpyruvate [cytoplasm]
   Genes: Slc25a1

22. Citrate transport  mitochondrial (CITtam)
   Citrate [cytoplasm] + L-Malate [mitochondrion] ⇌ Citrate [mitochondrion] + L-Malate [cytoplasm]
   Genes: Slc25a1

23. Dicarboxylate/tricarboxylate carrier (mal:akg), mitochondrial (AKGMALtm)
   2-Oxoglutarate [mitochondrion] + L-Malate [cytoplasm] ⇌ 2-Oxoglutarate [cytoplasm] + L-Malate [mitochondrion]
   Genes: Slc25a11

24. Malate:sulfite antiport, mitochondrial (MALSO3tm)
   L-Malate [cytoplasm] + Sulfite [mitochondrion] ⇌ L-Malate [mitochondrion] + Sulfite [cytoplasm]
   Genes: Slc25a10

25. Malate:sulfate antiport, mitochondrial (MALSO4tm)
   L-Malate [cytoplasm] + Sulfate [mitochondrion] ⇌ L-Malate [mitochondrion] + Sulfate [cytoplasm]
   Genes: Slc25a10

26. Malate:thiosulfate antiport, mitochondrial (MALTSULtm)
   L-Malate [cytoplasm] + Thiosulfate [mitochondrion] ⇌ L-Malate [mitochondrion] + Thiosulfate [cytoplasm]
   Genes: Slc25a10

27. Malate transport  mitochondrial (MALtm)
   L-Malate [cytoplasm] + Phosphate [mitochondrion] ⇌ L-Malate [mitochondrion] + Phosphate [cytoplasm]
   Genes: Slc25a10

28. Fumarate:thiosulfate antiport, mitochondrial (FUMTSULtm)
   Fumarate [cytoplasm] + Thiosulfate [mitochondrion] ⇌ Fumarate [mitochondrion] + Thiosulfate [cytoplasm]
   Genes: Slc25a10

29. Fumarate:sulfite antiport, mitochondrial (FUMSO3tm)
   Fumarate [cytoplasm] + Sulfite [mitochondrion] ⇌ Fumarate [mitochondrion] + Sulfite [cytoplasm]
   Genes: Slc25a10

30. Fumarate:sulfate antiport, mitochondrial (FUMSO4tm)
   Fumarate [cytoplasm] + Sulfate [mitochondrion] ⇌ Fumarate [mitochondrion] + Sulfate [cytoplasm]
   Genes: Slc25a10

31. Fumarate transport, mitochondrial (FUMtm)
   Fumarate [cytoplasm] + Phosphate [mitochondrion] ⇌ Fumarate [mitochondrion] + Phosphate [cytoplasm]
   Genes: Slc25a10

32. CO2 transport  diffusion   mitochondrial (CO2tm)
   CO2 [cytoplasm] ⇌ CO2 [mitochondrion]

33. COAtm
   Coenzyme A [cytoplasm] ⇌ Coenzyme A [mitochondrion]
   Genes: Slc25a16

34. L carnitine transport out of mitochondria via diffusion (CRNtim)
   L-Carnitine [mitochondrion] → L-Carnitine [cytoplasm]
   Genes: Slc25a20

35. Deoyguanosine transport in mitochondria (DGSNtm)
   Deoxyguanosine [cytoplasm] ⇌ Deoxyguanosine [mitochondrion]

36. Dihydrofolate reversible mitochondrial transport (DHFtm)
   7;8-Dihydrofolate [cytoplasm] ⇌ 7;8-Dihydrofolate [mitochondrion]

37. Dimethylglycine transport via diffusion (cytosol to mitochondria) (DMGtm)
   N;N-Dimethylglycine [cytoplasm] ⇌ N;N-Dimethylglycine [mitochondrion]

38. DATP transport via ATP antiport (DNDPt2m)
   ATP [mitochondrion] + dATP [cytoplasm] → ATP [cytoplasm] + dATP [mitochondrion]
   Genes: Slc25a19

39. DUTP transport via ATP antiport (DNDPt43m)
   ATP [mitochondrion] + dUTP [cytoplasm] → ATP [cytoplasm] + dUTP [mitochondrion]
   Genes: Slc25a19

40. Formaldehyde transport via diffusion (mitochondrial) (FALDtm)
   Formaldehyde [mitochondrion] ⇌ Formaldehyde [cytoplasm]

41. Iron (II) transport (FE2tm)
   Fe2+ [cytoplasm] + H+ [cytoplasm] → Fe2+ [mitochondrion] + H+ [mitochondrion]

42. FORt2m
   Formate [mitochondrion] ⇌ Formate [cytoplasm]

43. L-glutamine transport via electroneutral transporter (GLNtm)
   L-Glutamine [cytoplasm] → L-Glutamine [mitochondrion]

44. Amino acid transporter (glu-L), mitochondrial (GLUt2m)
   L-Glutamate [cytoplasm] + H+ [cytoplasm] ⇌ L-Glutamate [mitochondrion] + H+ [mitochondrion]
   Genes: (Slc25a18) or (Slc25a12) or (Slc25a22) or (Slc25a13)

45. Aspartate-glutamate mitochondrial shuttle (ASPGLUm)
   L-Aspartate [mitochondrion] + L-Glutamate [cytoplasm] + H+ [cytoplasm] ⇌ L-Aspartate [cytoplasm] + L-Glutamate [mitochondrion] + H+ [mitochondrion]
   Genes: (Slc25a12) or (Slc25a13)

46. Cysteinesulfinate-aspartate mitochondrial shuttle (3SALAASPm)
   3-Sulfino-L-alanine [mitochondrion] + L-Aspartate [cytoplasm] ⇌ 3-Sulfino-L-alanine [cytoplasm] + L-Aspartate [mitochondrion]
   Genes: (Slc25a13) or (Slc25a12)

47. Glycine betaine transport via diffusion (mitochondria to cytosol) (GLYBtm)
   Glycine betaine [mitochondrion] ⇌ Glycine betaine [cytoplasm]

48. Glycine passive transport to mitochondria (GLYtm)
   Glycine [cytoplasm] ⇌ Glycine [mitochondrion]

49. Hydrogen peroxide transport via diffusion, mitochondria (H2O2tm)
   Hydrogen peroxide [cytoplasm] ⇌ Hydrogen peroxide [mitochondrion]

50. Hydroxymethylglutaryl CoA reversible mitochondrial transport (HMGCOAtm)
   Hydroxymethylglutaryl-CoA [cytoplasm] ⇌ Hydroxymethylglutaryl-CoA [mitochondrion]

51. Uncoupling protein (Htm)
   H+ [cytoplasm] → H+ [mitochondrion]
   Genes: (Slc25a14) or (Ucp3) or (Ucp3) or (Ucp2) or (Slc25a14) or (Ucp1) or (Slc25a27)

52. ILEt5m
   L-Isoleucine [cytoplasm] ⇌ L-Isoleucine [mitochondrion]

53. Leucine mitochondrial transport (LEUt5m)
   L-Leucine [cytoplasm] ⇌ L-Leucine [mitochondrion]

54. Lysine mitochondrial transport via ornithine carrier (LYStm)
   H+ [mitochondrion] + L-Lysine [cytoplasm] ⇌ H+ [cytoplasm] + L-Lysine [mitochondrion]
   Genes: (Slc25a2) or (Slc25a15)

55. Superoxide anion transport via diffusion (mitochondria) (O2Stm)
   Superoxide anion [cytoplasm] ⇌ Superoxide anion [mitochondrion]

56. O2 transport  diffusion (O2tm)
   O2 [cytoplasm] ⇌ O2 [mitochondrion]

57. Octanoyl-CoA transport, diffusion (OCCOAtm)
   Octanoyl-CoA (n-C8:0CoA) [cytoplasm] → Octanoyl-CoA (n-C8:0CoA) [mitochondrion]

58. Ornithine mitochondrial transport via proton antiport (ORNt3m)
   H+ [cytoplasm] + Ornithine [mitochondrion] ⇌ H+ [mitochondrion] + Ornithine [cytoplasm]
   Genes: (Slc25a2) or (Slc25a15)

59. Ornithine mitochondrial transport exchange with citruline (ORNt4m)
   L-Citrulline [cytoplasm] + H+ [cytoplasm] + Ornithine [mitochondrion] ⇌ L-Citrulline [mitochondrion] + H+ [mitochondrion] + Ornithine [cytoplasm]
   Genes: (Slc25a15) or (Slc25a2)

60. Citrulline transport via diffusion, mitochondria (CITRtm)
   L-Citrulline [mitochondrion] ⇌ L-Citrulline [cytoplasm]
   Genes: (Slc25a2) or (Slc25a15)

61. Phosphatidylethanolamine flippase (PEFLIPm)
   ATP [cytoplasm] + H2O [cytoplasm] + phosphatidylethanolamine (homo sapiens) [cytoplasm] → ADP [cytoplasm] + H+ [cytoplasm] + phosphatidylethanolamine (homo sapiens) [mitochondrion] + Phosphate [cytoplasm]
   Genes: (Atp8a1) or (Atp10a)

62. Phosphatidylethanolamine scramblase (PE_HStm)
   phosphatidylethanolamine (homo sapiens) [cytoplasm] ⇌ phosphatidylethanolamine (homo sapiens) [mitochondrion]

63. Protoheme transport (mitochondria) (PHEMEtm)
   Protoheme [mitochondrion] ⇌ Protoheme [cytoplasm]

64. L proline transport  mitochondrial (PROtm)
   L-Proline [cytoplasm] ⇌ L-Proline [mitochondrion]

65. Phosphatidylserine flippase (PSFLIPm)
   ATP [cytoplasm] + H2O [cytoplasm] + phosphatidylserine (homo sapiens) [cytoplasm] → ADP [cytoplasm] + H+ [cytoplasm] + Phosphate [cytoplasm] + phosphatidylserine (homo sapiens) [mitochondrion]
   Genes: (Atp8a1) or (Atp10a)

66. Pyruvate mitochondrial transport via proton symport (PYRt2m)
   H+ [cytoplasm] + Pyruvate [cytoplasm] ⇌ H+ [mitochondrion] + Pyruvate [mitochondrion]
   Genes: Slc16a1

67. Sarcosine transport (mitochondrial) (SARCStm)
   Sarcosine [cytoplasm] → Sarcosine [mitochondrion]

68. SUCCt2m
   Phosphate [mitochondrion] + Succinate [cytoplasm] ⇌ Phosphate [cytoplasm] + Succinate [mitochondrion]
   Genes: Slc25a10

69. 5,6,7,8-Tetrahydrofolate transport, diffusion, mitochondrial (THFtm)
   5;6;7;8-Tetrahydrofolate [cytoplasm] ⇌ 5;6;7;8-Tetrahydrofolate [mitochondrion]

70. Valine reversible mitochondrial transport (VALt5m)
   L-Valine [cytoplasm] ⇌ L-Valine [mitochondrion]

71. DADP transport via dCDP antiport (DNDPt10m)
   dADP [cytoplasm] + dCDP [mitochondrion] → dADP [mitochondrion] + dCDP [cytoplasm]
   Genes: Slc25a19

72. DUDP transport via dADP antiport (DNDPt16m)
   dADP [mitochondrion] + dUDP [cytoplasm] → dADP [cytoplasm] + dUDP [mitochondrion]
   Genes: Slc25a19

73. DADP transport via dGDP antiport (DNDPt11m)
   dADP [cytoplasm] + dGDP [mitochondrion] → dADP [mitochondrion] + dGDP [cytoplasm]
   Genes: Slc25a19

74. DTDP transport via dADP antiport (DNDPt24m)
   dADP [mitochondrion] + dTDP [cytoplasm] → dADP [cytoplasm] + dTDP [mitochondrion]
   Genes: Slc25a19

75. DADP transport via ADP antiport (DNDPt12m)
   ADP [mitochondrion] + dADP [cytoplasm] → ADP [cytoplasm] + dADP [mitochondrion]
   Genes: Slc25a19

76. DCDP transport via dADP antiport (DNDPt29m)
   dADP [mitochondrion] + dCDP [cytoplasm] → dADP [cytoplasm] + dCDP [mitochondrion]
   Genes: Slc25a19

77. DADP transport via ATP antiport (DNDPt13m)
   ATP [mitochondrion] + dADP [cytoplasm] → ATP [cytoplasm] + dADP [mitochondrion]
   Genes: Slc25a19

78. DGDP transport via dADP antiport (DNDPt35m)
   dADP [mitochondrion] + dGDP [cytoplasm] → dADP [cytoplasm] + dGDP [mitochondrion]
   Genes: Slc25a19

79. DADP transport via dUDP antiport (DNDPt8m)
   dADP [cytoplasm] + dUDP [mitochondrion] → dADP [mitochondrion] + dUDP [cytoplasm]
   Genes: Slc25a19

80. DUTP transport via dADP antiport (DNDPt40m)
   dADP [mitochondrion] + dUTP [cytoplasm] → dADP [cytoplasm] + dUTP [mitochondrion]
   Genes: Slc25a19

81. DADP transport via dTDP antiport (DNDPt9m)
   dADP [cytoplasm] + dTDP [mitochondrion] → dADP [mitochondrion] + dTDP [cytoplasm]
   Genes: Slc25a19

82. DTTP transport via dADP antiport (DNDPt49m)
   dADP [mitochondrion] + dTTP [cytoplasm] → dADP [cytoplasm] + dTTP [mitochondrion]
   Genes: Slc25a19

83. DCTP transport via dADP antiport (DNDPt54m)
   dADP [mitochondrion] + dCTP [cytoplasm] → dADP [cytoplasm] + dCTP [mitochondrion]
   Genes: Slc25a19

84. DGTP transport via dADP antiport (DNDPt59m)
   dADP [mitochondrion] + dGTP [cytoplasm] → dADP [cytoplasm] + dGTP [mitochondrion]
   Genes: Slc25a19

85. Deoxynucleotide carrier (datp), mitochondrial (DNDPt7m)
   dADP [mitochondrion] + dATP [cytoplasm] → dADP [cytoplasm] + dATP [mitochondrion]
   Genes: Slc25a19

86. DTDP transport via ATP antiport (DNDPt20m)
   ATP [mitochondrion] + dTDP [cytoplasm] → ATP [cytoplasm] + dTDP [mitochondrion]
   Genes: Slc25a19

87. DUDP transport via dTDP antiport (DNDPt14m)
   dTDP [mitochondrion] + dUDP [cytoplasm] → dTDP [cytoplasm] + dUDP [mitochondrion]
   Genes: Slc25a19

88. DTDP transport via dUDP antiport (DNDPt22m)
   dTDP [cytoplasm] + dUDP [mitochondrion] → dTDP [mitochondrion] + dUDP [cytoplasm]
   Genes: Slc25a19

89. DCDP transport via dTDP antiport (DNDPt27m)
   dCDP [cytoplasm] + dTDP [mitochondrion] → dCDP [mitochondrion] + dTDP [cytoplasm]
   Genes: Slc25a19

90. DUDP transport via dCDP antiport (DNDPt17m)
   dCDP [mitochondrion] + dUDP [cytoplasm] → dCDP [cytoplasm] + dUDP [mitochondrion]
   Genes: Slc25a19

91. DCDP transport via dUDP antiport (DNDPt26m)
   dCDP [cytoplasm] + dUDP [mitochondrion] → dCDP [mitochondrion] + dUDP [cytoplasm]
   Genes: Slc25a19

92. DTDP transport via dCDP antiport (DNDPt25m)
   dCDP [mitochondrion] + dTDP [cytoplasm] → dCDP [cytoplasm] + dTDP [mitochondrion]
   Genes: Slc25a19

93. DCDP transport via dGDP antiport (DNDPt28m)
   dCDP [cytoplasm] + dGDP [mitochondrion] → dCDP [mitochondrion] + dGDP [cytoplasm]
   Genes: Slc25a19

94. DGDP transport via dCDP antiport (DNDPt36m)
   dCDP [mitochondrion] + dGDP [cytoplasm] → dCDP [cytoplasm] + dGDP [mitochondrion]
   Genes: Slc25a19

95. DCDP transport via ATP antiport (DNDPt31m)
   ATP [mitochondrion] + dCDP [cytoplasm] → ATP [cytoplasm] + dCDP [mitochondrion]
   Genes: Slc25a19

96. DATP transport via dCDP antiport (DNDPt3m)
   dATP [cytoplasm] + dCDP [mitochondrion] → dATP [mitochondrion] + dCDP [cytoplasm]
   Genes: Slc25a19

97. DUTP transport via dCDP antiport (DNDPt41m)
   dCDP [mitochondrion] + dUTP [cytoplasm] → dCDP [cytoplasm] + dUTP [mitochondrion]
   Genes: Slc25a19

98. DTTP transport via dCDP antiport (DNDPt50m)
   dCDP [mitochondrion] + dTTP [cytoplasm] → dCDP [cytoplasm] + dTTP [mitochondrion]
   Genes: Slc25a19

99. Deoxynucleotide carrier (dctp), mitochondrial (DNDPt51m)
   dCDP [mitochondrion] + dCTP [cytoplasm] → dCDP [cytoplasm] + dCTP [mitochondrion]
   Genes: Slc25a19

100. DGTP transport via dCDP antiport (DNDPt63m)
   dCDP [mitochondrion] + dGTP [cytoplasm] → dCDP [cytoplasm] + dGTP [mitochondrion]
   Genes: Slc25a19

101. DUDP transport via dGDP antiport (DNDPt15m)
   dGDP [mitochondrion] + dUDP [cytoplasm] → dGDP [cytoplasm] + dUDP [mitochondrion]
   Genes: Slc25a19

102. DGDP transport via ATP antiport (DNDPt32m)
   ATP [mitochondrion] + dGDP [cytoplasm] → ATP [cytoplasm] + dGDP [mitochondrion]
   Genes: Slc25a19

103. DTDP transport via dGTP antiport (DNDPt23m)
   dGDP [mitochondrion] + dTDP [cytoplasm] → dGDP [cytoplasm] + dTDP [mitochondrion]
   Genes: Slc25a19

104. DGDP transport via dUDP antiport (DNDPt33m)
   dGDP [cytoplasm] + dUDP [mitochondrion] → dGDP [mitochondrion] + dUDP [cytoplasm]
   Genes: Slc25a19

105. DUTP transport via dGDP antiport (DNDPt39m)
   dGDP [mitochondrion] + dUTP [cytoplasm] → dGDP [cytoplasm] + dUTP [mitochondrion]
   Genes: Slc25a19

106. DGDP transport via dTDP antiport (DNDPt34m)
   dGDP [cytoplasm] + dTDP [mitochondrion] → dGDP [mitochondrion] + dTDP [cytoplasm]
   Genes: Slc25a19

107. DTTP transport via dGDP antiport (DNDPt48m)
   dGDP [mitochondrion] + dTTP [cytoplasm] → dGDP [cytoplasm] + dTTP [mitochondrion]
   Genes: Slc25a19

108. DCTP transport via dGDP antiport (DNDPt53m)
   dCTP [cytoplasm] + dGDP [mitochondrion] → dCTP [mitochondrion] + dGDP [cytoplasm]
   Genes: Slc25a19

109. DGTP transport via dGDP antiport (DNDPt62m)
   dGDP [mitochondrion] + dGTP [cytoplasm] → dGDP [cytoplasm] + dGTP [mitochondrion]
   Genes: Slc25a19

110. DATP transport via dGDP antiport (DNDPt6m)
   dATP [cytoplasm] + dGDP [mitochondrion] → dATP [mitochondrion] + dGDP [cytoplasm]
   Genes: Slc25a19

111. DUDP transport via ADP antiport (DNDPt18m)
   ADP [mitochondrion] + dUDP [cytoplasm] → ADP [cytoplasm] + dUDP [mitochondrion]
   Genes: Slc25a19

112. DUTP transport via dUDP antiport (DNDPt38m)
   dUDP [mitochondrion] + dUTP [cytoplasm] → dUDP [cytoplasm] + dUTP [mitochondrion]
   Genes: Slc25a19

113. DUDP transport via ATP antiport (DNDPt19m)
   ATP [mitochondrion] + dUDP [cytoplasm] → ATP [cytoplasm] + dUDP [mitochondrion]
   Genes: Slc25a19

114. DTTP transport via dUDP antiport (DNDPt46m)
   dTTP [cytoplasm] + dUDP [mitochondrion] → dTTP [mitochondrion] + dUDP [cytoplasm]
   Genes: Slc25a19

115. DATP transport via dUDP antiport (DNDPt4m)
   dATP [cytoplasm] + dUDP [mitochondrion] → dATP [mitochondrion] + dUDP [cytoplasm]
   Genes: Slc25a19

116. DCTP transport via dUDP antiport (DNDPt52m)
   dCTP [cytoplasm] + dUDP [mitochondrion] → dCTP [mitochondrion] + dUDP [cytoplasm]
   Genes: Slc25a19

117. DGTP transport via dUDP antiport (DNDPt60m)
   dGTP [cytoplasm] + dUDP [mitochondrion] → dGTP [mitochondrion] + dUDP [cytoplasm]
   Genes: Slc25a19

118. DUTP transport via dTDP antiport (DNDPt37m)
   dTDP [mitochondrion] + dUTP [cytoplasm] → dTDP [cytoplasm] + dUTP [mitochondrion]
   Genes: Slc25a19

119. Deoxynucleotide carrier (dttp), mitochondrial (DNDPt47m)
   dTDP [mitochondrion] + dTTP [cytoplasm] → dTDP [cytoplasm] + dTTP [mitochondrion]
   Genes: Slc25a19

120. DATP transport via dTDP antiport (DNDPt5m)
   dATP [cytoplasm] + dTDP [mitochondrion] → dATP [mitochondrion] + dTDP [cytoplasm]
   Genes: Slc25a19

121. DGTP transport via dTDP antiport (DNDPt61m)
   dGTP [cytoplasm] + dTDP [mitochondrion] → dGTP [mitochondrion] + dTDP [cytoplasm]
   Genes: Slc25a19

Genes: Slc25a13, Slc25a12, Slc16a1, Slc25a20, Slc29a1, Slc25a11, Slc25a2, Slc25a15, Slc25a4, Slc25a5, Gm5560, Slc25a1, Slc25a16, Slc25a19, Slc25a10, Slc25a18, Slc25a22, Slc25a14, Ucp3, Ucp2, Ucp1, Slc25a27, Atp8a1, Atp10a